Transport, periplasmatic in Escherichia coli P0299438 9 (part 5 of 5)
Subsystem of AGORA2 Escherichia coli P0299438 9, a genome-scale metabolic model of Escherichia coli P0299438 9, version 2.01. It holds 1144 reactions.

924. D-ribose transport out via ABC system, periplasmatic
   ATP [cytosol] + Water [cytosol] + D-ribose [cytosol] -> ADP [cytosol] + proton [cytosol] + hydrogenphosphate [cytosol] + D-ribose [periplasm]

925. L-Rhamnose diffusion extracellular to periplasm
   L-Rhamnose [extracellular space] <-> L-Rhamnose [periplasm]

926. L-rhamnose transport via proton symport, periplasmatic
   proton [periplasm] + L-Rhamnose [periplasm] <-> proton [cytosol] + L-Rhamnose [cytosol]

927. SKF 104557 Carbamyl Glucuronide diffusion extracellular to periplasm
   SKF 104557 Carbamyl Glucuronide [extracellular space] <-> SKF 104557 Carbamyl Glucuronide [periplasm]

928. Glucuronate transport in via proton symport SKF 104557 Carbamyl Glucuronide, periplasmatic
   proton [periplasm] + SKF 104557 Carbamyl Glucuronide [periplasm] -> proton [cytosol] + SKF 104557 Carbamyl Glucuronide [cytosol]

929. beta-glucuronidase reaction product export SKF 104557  (N-Despropyl Ropinirole), periplasmatic
   SKF 104557 (N-Despropyl Ropinirole) [cytosol] -> SKF 104557 (N-Despropyl Ropinirole) [periplasm]

930. SKF 104557  (N-Despropyl Ropinirole) diffusion extracellular to periplasm
   SKF 104557 (N-Despropyl Ropinirole) [extracellular space] <-> SKF 104557 (N-Despropyl Ropinirole) [periplasm]

931. SKF 96990 Glucuronide diffusion extracellular to periplasm
   SKF 96990 Glucuronide [extracellular space] <-> SKF 96990 Glucuronide [periplasm]

932. Glucuronate transport in via proton symport SKF 96990 Glucuronide, periplasmatic
   proton [periplasm] + SKF 96990 Glucuronide [periplasm] -> proton [cytosol] + SKF 96990 Glucuronide [cytosol]

933. beta-glucuronidase reaction product export SKF 96990, periplasmatic
   SKF 96990 [cytosol] -> SKF 96990 [periplasm]

934. SKF 96990 diffusion extracellular to periplasm
   SKF 96990 [extracellular space] <-> SKF 96990 [periplasm]

935. SKF 89124 Glucuronide diffusion extracellular to periplasm
   SKF 89124 Glucuronide [extracellular space] <-> SKF 89124 Glucuronide [periplasm]

936. Glucuronate transport in via proton symport SKF 89124 Glucuronide, periplasmatic
   proton [periplasm] + SKF 89124 Glucuronide [periplasm] -> proton [cytosol] + SKF 89124 Glucuronide [cytosol]

937. beta-glucuronidase reaction product export Hydroxy Ropinirole, periplasmatic
   Hydroxy Ropinirole [cytosol] -> Hydroxy Ropinirole [periplasm]

938. Hydroxy Ropinirole diffusion extracellular to periplasm
   Hydroxy Ropinirole [extracellular space] <-> Hydroxy Ropinirole [periplasm]

939. rosuvastatin-glucuronide diffusion extracellular to periplasm
   rosuvastatin-glucuronide [extracellular space] <-> rosuvastatin-glucuronide [periplasm]

940. Glucuronate transport in via proton symport rosuvastatin-glucuronide, periplasmatic
   proton [periplasm] + rosuvastatin-glucuronide [periplasm] -> proton [cytosol] + rosuvastatin-glucuronide [cytosol]

941. beta-glucuronidase reaction product export rosuvastatin, periplasmatic
   rosuvastatin [cytosol] -> rosuvastatin [periplasm]

942. rosuvastatin diffusion extracellular to periplasm
   rosuvastatin [extracellular space] <-> rosuvastatin [periplasm]

943. R-6-Hydroxywarfarin Glucuronate diffusion extracellular to periplasm
   R-6-Hydroxywarfarin Glucuronate [extracellular space] <-> R-6-Hydroxywarfarin Glucuronate [periplasm]

944. Glucuronate transport in via proton symport R-6-Hydroxywarfarin Glucuronate, periplasmatic
   R-6-Hydroxywarfarin Glucuronate [periplasm] + proton [periplasm] -> R-6-Hydroxywarfarin Glucuronate [cytosol] + proton [cytosol]

945. beta-glucuronidase reaction product export R-6-Hydroxywarfarin, periplasmatic
   R-6-Hydroxywarfarin [cytosol] -> R-6-Hydroxywarfarin [periplasm]

946. R-6-Hydroxywarfarin diffusion extracellular to periplasm
   R-6-Hydroxywarfarin [extracellular space] <-> R-6-Hydroxywarfarin [periplasm]

947. R-7-Hydroxy Warfarin Glucuronate diffusion extracellular to periplasm
   R-7-Hydroxy Warfarin Glucuronate [extracellular space] <-> R-7-Hydroxy Warfarin Glucuronate [periplasm]

948. Glucuronate transport in via proton symport R-7-Hydroxy Warfarin Glucuronate, periplasmatic
   R-7-Hydroxy Warfarin Glucuronate [periplasm] + proton [periplasm] -> R-7-Hydroxy Warfarin Glucuronate [cytosol] + proton [cytosol]

949. beta-glucuronidase reaction product export R-7-Hydroxywarfarin, periplasmatic
   R-7-Hydroxywarfarin [cytosol] -> R-7-Hydroxywarfarin [periplasm]

950. R-7-Hydroxywarfarin diffusion extracellular to periplasm
   R-7-Hydroxywarfarin [extracellular space] <-> R-7-Hydroxywarfarin [periplasm]

951. R-8-Hydroxywarfarin Glucuronate diffusion extracellular to periplasm
   R-8-Hydroxywarfarin Glucuronate [extracellular space] <-> R-8-Hydroxywarfarin Glucuronate [periplasm]

952. Glucuronate transport in via proton symport R-8-Hydroxywarfarin Glucuronate, periplasmatic
   R-8-Hydroxywarfarin Glucuronate [periplasm] + proton [periplasm] -> R-8-Hydroxywarfarin Glucuronate [cytosol] + proton [cytosol]

953. beta-glucuronidase reaction product export R-8-Hydroxywarfarin, periplasmatic
   R-8-Hydroxywarfarin [cytosol] -> R-8-Hydroxywarfarin [periplasm]

954. R-8-Hydroxywarfarin diffusion extracellular to periplasm
   R-8-Hydroxywarfarin [extracellular space] <-> R-8-Hydroxywarfarin [periplasm]

955. Salicin diffusion extracellular to periplasm
   Salicin [extracellular space] <-> Salicin [periplasm]

956. salicin transport via PEP:Pyr PTS, periplasmatic
   Phosphoenolpyruvate [cytosol] + Salicin [periplasm] -> Pyruvate [cytosol] + Salicin 6-phosphate [cytosol]

957. D-glucitol diffusion extracellular to periplasm
   D-glucitol [extracellular space] <-> D-glucitol [periplasm]

958. D sorbitol transport via PEPPyr PTS, periplasmatic
   Phosphoenolpyruvate [cytosol] + D-glucitol [periplasm] -> Pyruvate [cytosol] + D-Sorbitol 6-phosphate [cytosol]

959. beta-glucuronidase reaction product export Sb-611855 (Intermediate Of M3), periplasmatic
   Sb-611855 (Intermediate Of M3) [cytosol] -> Sb-611855 (Intermediate Of M3) [periplasm]

960. Sb-611855 (Intermediate Of M3) diffusion extracellular to periplasm
   Sb-611855 (Intermediate Of M3) [extracellular space] <-> Sb-611855 (Intermediate Of M3) [periplasm]

961. beta-glucuronidase reaction product export Sb_Y (Intermediate Of M4), periplasmatic
   Sb_Y (Intermediate Of M4) [cytosol] -> Sb_Y (Intermediate Of M4) [periplasm]

962. Sb_Y (Intermediate Of M4) diffusion extracellular to periplasm
   Sb_Y (Intermediate Of M4) [extracellular space] <-> Sb_Y (Intermediate Of M4) [periplasm]

963. SCH 488128 diffusion extracellular to periplasm
   SCH 488128 [extracellular space] <-> SCH 488128 [periplasm]

964. Glucuronate transport in via proton symport SCH 488128, periplasmatic
   proton [periplasm] + SCH 488128 [periplasm] -> proton [cytosol] + SCH 488128 [cytosol]

965. SCH 57871 Glucuronide diffusion extracellular to periplasm
   SCH 57871 Glucuronide [extracellular space] <-> SCH 57871 Glucuronide [periplasm]

966. Glucuronate transport in via proton symport SCH 57871 Glucuronide, periplasmatic
   proton [periplasm] + SCH 57871 Glucuronide [periplasm] -> proton [cytosol] + SCH 57871 Glucuronide [cytosol]

967. beta-glucuronidase reaction product export SCH 57871, periplasmatic
   SCH 57871 [cytosol] -> SCH 57871 [periplasm]

968. SCH 57871 diffusion extracellular to periplasm
   SCH 57871 [extracellular space] <-> SCH 57871 [periplasm]

969. selenite diffusion extracellular to periplasm
   selenite [extracellular space] <-> selenite [periplasm]

970. selenate diffusion extracellular to periplasm
   selenate [extracellular space] <-> selenate [periplasm]

971. D-serine diffusion extracellular to periplasm
   D-serine [extracellular space] <-> D-serine [periplasm]

972. d_Serine transport via proton symport, periplasmatic
   proton [periplasm] + D-serine [periplasm] <-> proton [cytosol] + D-serine [cytosol]

973. L-serine diffusion extracellular to periplasm
   L-serine [extracellular space] <-> L-serine [periplasm]

974. Major Facilitator (Mfs) Tcdb:2.A.18.8.1, periplasmatic
   proton [periplasm] + L-serine [periplasm] -> proton [cytosol] + L-serine [cytosol]

975. Major Facilitator (Mfs) Tcdb:2.A.1.44.1, periplasmatic
   L-serine [periplasm] <-> L-serine [cytosol]

976. Nw 1689 Acyl Glucuronide diffusion extracellular to periplasm
   Nw 1689 Acyl Glucuronide [extracellular space] <-> Nw 1689 Acyl Glucuronide [periplasm]

977. Glucuronate transport in via proton symport Nw 1689 Acyl Glucuronide, periplasmatic
   proton [periplasm] + Nw 1689 Acyl Glucuronide [periplasm] -> proton [cytosol] + Nw 1689 Acyl Glucuronide [cytosol]

978. beta-glucuronidase reaction product export Nw 1689 (N-Dealkylated Safinamide), periplasmatic
   Nw 1689 (N-Dealkylated Safinamide) [cytosol] -> Nw 1689 (N-Dealkylated Safinamide) [periplasm]

979. Nw 1689 (N-Dealkylated Safinamide) diffusion extracellular to periplasm
   Nw 1689 (N-Dealkylated Safinamide) [extracellular space] <-> Nw 1689 (N-Dealkylated Safinamide) [periplasm]

980. Sulfathiazole Glucuronide diffusion extracellular to periplasm
   Sulfathiazole Glucuronide [extracellular space] <-> Sulfathiazole Glucuronide [periplasm]

981. Glucuronate transport in via proton symport Sulfathiazole Glucuronide, periplasmatic
   proton [periplasm] + Sulfathiazole Glucuronide [periplasm] -> proton [cytosol] + Sulfathiazole Glucuronide [cytosol]

982. beta-glucuronidase reaction product export Sulfathiazole, periplasmatic
   Sulfathiazole [cytosol] -> Sulfathiazole [periplasm]

983. Sulfathiazole diffusion extracellular to periplasm
   Sulfathiazole [extracellular space] <-> Sulfathiazole [periplasm]

984. Siroheme diffusion extracellular to periplasm
   Siroheme [extracellular space] <-> Siroheme [periplasm]

985. Siroheme transport via ABC system, periplasmatic
   ATP [cytosol] + Water [cytosol] + Siroheme [periplasm] -> ADP [cytosol] + proton [cytosol] + hydrogenphosphate [cytosol] + Siroheme [cytosol]

986. simvastatin-acyl-glucuronide diffusion extracellular to periplasm
   simvastatin-acyl-glucuronide [extracellular space] <-> simvastatin-acyl-glucuronide [periplasm]

987. Glucuronate transport in via proton symport simvastatin-acyl-glucuronide, periplasmatic
   proton [periplasm] + simvastatin-acyl-glucuronide [periplasm] -> proton [cytosol] + simvastatin-acyl-glucuronide [cytosol]

988. 2-Sulfamoylacetylphenol Glucuronide diffusion extracellular to periplasm
   2-Sulfamoylacetylphenol Glucuronide [extracellular space] <-> 2-Sulfamoylacetylphenol Glucuronide [periplasm]

989. Glucuronate transport in via proton symport 2-Sulfamoylacetylphenol Glucuronide, periplasmatic
   proton [periplasm] + 2-Sulfamoylacetylphenol Glucuronide [periplasm] -> proton [cytosol] + 2-Sulfamoylacetylphenol Glucuronide [cytosol]

990. beta-glucuronidase reaction product export 2-Sulfamoylacetylphenol, periplasmatic
   2-Sulfamoylacetylphenol [cytosol] -> 2-Sulfamoylacetylphenol [periplasm]

991. 2-Sulfamoylacetylphenol diffusion extracellular to periplasm
   2-Sulfamoylacetylphenol [extracellular space] <-> 2-Sulfamoylacetylphenol [periplasm]

992. beta-glucuronidase reaction product export simvastatin dihydroxy acid form, periplasmatic
   simvastatin dihydroxy acid form [cytosol] -> simvastatin dihydroxy acid form [periplasm]

993. simvastatin dihydroxy acid form diffusion extracellular to periplasm
   simvastatin dihydroxy acid form [extracellular space] <-> simvastatin dihydroxy acid form [periplasm]

994. SN38 glucuronide diffusion extracellular to periplasm
   SN38 glucuronide [extracellular space] <-> SN38 glucuronide [periplasm]

995. Glucuronate transport in via proton symport SN38 glucuronide, periplasmatic
   proton [periplasm] + SN38 glucuronide [periplasm] -> proton [cytosol] + SN38 glucuronide [cytosol]

996. beta-glucuronidase reaction product export SN-38 (active metabolite of irinotecan), periplasmatic
   SN-38 [cytosol] -> SN-38 [periplasm]

997. SN-38 diffusion extracellular to periplasm
   SN-38 [extracellular space] <-> SN-38 [periplasm]

998. sulfate diffusion extracellular to periplasm
   sulfate [extracellular space] <-> sulfate [periplasm]

999. sulfate transport in via proton symport, periplasmatic
   proton [periplasm] + sulfate [periplasm] <-> proton [cytosol] + sulfate [cytosol]

1000. sulfate transport via ABC system, periplasmatic, EC 3.6.3.25
   ATP [cytosol] + Water [cytosol] + sulfate [periplasm] -> ADP [cytosol] + proton [cytosol] + hydrogenphosphate [cytosol] + sulfate [cytosol]

1001. Spermidine diffusion extracellular to periplasm
   Spermidine [extracellular space] <-> Spermidine [periplasm]

1002. spermidine transport via ABC system, periplasmatic, EC 3.6.3.31
   ATP [cytosol] + Water [cytosol] + Spermidine [periplasm] -> ADP [cytosol] + proton [cytosol] + hydrogenphosphate [cytosol] + Spermidine [cytosol]

1003. Sulfinpyrazone Glucuronide diffusion extracellular to periplasm
   Sulfinpyrazone Glucuronide [extracellular space] <-> Sulfinpyrazone Glucuronide [periplasm]

1004. Glucuronate transport in via proton symport Sulfinpyrazone Glucuronide, periplasmatic
   proton [periplasm] + Sulfinpyrazone Glucuronide [periplasm] -> proton [cytosol] + Sulfinpyrazone Glucuronide [cytosol]

1005. Sulfinpyrazone Sulfone Glucuronide diffusion extracellular to periplasm
   Sulfinpyrazone Sulfone Glucuronide [extracellular space] <-> Sulfinpyrazone Sulfone Glucuronide [periplasm]

1006. Glucuronate transport in via proton symport Sulfinpyrazone Sulfone Glucuronide, periplasmatic
   proton [periplasm] + Sulfinpyrazone Sulfone Glucuronide [periplasm] -> proton [cytosol] + Sulfinpyrazone Sulfone Glucuronide [cytosol]

1007. beta-glucuronidase reaction product export Sulfinpyrazone Sulfone, periplasmatic
   Sulfinpyrazone Sulfone [cytosol] -> Sulfinpyrazone Sulfone [periplasm]

1008. Sulfinpyrazone Sulfone diffusion extracellular to periplasm
   Sulfinpyrazone Sulfone [extracellular space] <-> Sulfinpyrazone Sulfone [periplasm]

1009. beta-glucuronidase reaction product export Sulfinpyrazone, periplasmatic
   Sulfinpyrazone [cytosol] -> Sulfinpyrazone [periplasm]

1010. Sulfinpyrazone diffusion extracellular to periplasm
   Sulfinpyrazone [extracellular space] <-> Sulfinpyrazone [periplasm]

1011. Sitagliptin M3 (Ether Glucuronide Conjugate Of A Hydroxylated Derivative) diffusion extracellular to periplasm
   Sitagliptin M3 (Ether Glucuronide Conjugate Of A Hydroxylated Derivative) [extracellular space] <-> Sitagliptin M3 (Ether Glucuronide Conjugate Of A Hydroxylated Derivative) [periplasm]

1012. Glucuronate transport in via proton symport Sitagliptin M3 (Ether Glucuronide Conjugate Of A Hydroxylated Derivative), periplasm... <Preview truncated at 128 characters>
   proton [periplasm] + Sitagliptin M3 (Ether Glucuronide Conjugate Of A Hydroxylated Derivative) [periplasm] -> proton [cytosol] + Sitagliptin M3 (Ether Glucuronide Conjugate Of A Hydroxylated Derivative) [cytosol]

1013. Sitagliptin M4 (N-Carbomyl Glucuronide Conjugate) diffusion extracellular to periplasm
   Sitagliptin M4 (N-Carbomyl Glucuronide Conjugate) [extracellular space] <-> Sitagliptin M4 (N-Carbomyl Glucuronide Conjugate) [periplasm]

1014. Glucuronate transport in via proton symport Sitagliptin M4 (N-Carbomyl Glucuronide Conjugate), periplasmatic
   proton [periplasm] + Sitagliptin M4 (N-Carbomyl Glucuronide Conjugate) [periplasm] -> proton [cytosol] + Sitagliptin M4 (N-Carbomyl Glucuronide Conjugate) [cytosol]

1015. beta-glucuronidase reaction product export Sitagliptin, periplasmatic
   Sitagliptin [cytosol] -> Sitagliptin [periplasm]

1016. Sitagliptin diffusion extracellular to periplasm
   Sitagliptin [extracellular space] <-> Sitagliptin [periplasm]

1017. Stachyose diffusion extracellular to periplasm
   Stachyose [extracellular space] <-> Stachyose [periplasm]

1018. stachyose transport via ABC system (import), periplasmatic
   ATP [cytosol] + Water [cytosol] + Stachyose [periplasm] -> ADP [cytosol] + proton [cytosol] + hydrogenphosphate [cytosol] + Stachyose [cytosol]

1019. Sucrose diffusion extracellular to periplasm
   Sucrose [extracellular space] <-> Sucrose [periplasm]

1020. sucrose transport via PEP:Pyr PTS, periplasmatic
   Phosphoenolpyruvate [cytosol] + Sucrose [periplasm] -> Pyruvate [cytosol] + Sucrose 6-phosphate [cytosol]

1021. sulfoacetate diffusion extracellular to periplasm
   sulfoacetate [extracellular space] <-> sulfoacetate [periplasm]

1022. sulfoacetate transport via ABC system, periplasmatic
   ATP [cytosol] + Water [cytosol] + sulfoacetate [periplasm] -> ADP [cytosol] + proton [cytosol] + hydrogenphosphate [cytosol] + sulfoacetate [cytosol]

1023. S-4-Hydroxywarfarin Glucuronate diffusion extracellular to periplasm
   S-4-Hydroxywarfarin Glucuronate [extracellular space] <-> S-4-Hydroxywarfarin Glucuronate [periplasm]

1024. Glucuronate transport in via proton symport S-4-Hydroxywarfarin Glucuronate, periplasmatic
   S-4-Hydroxywarfarin Glucuronate [periplasm] + proton [periplasm] -> S-4-Hydroxywarfarin Glucuronate [cytosol] + proton [cytosol]

1025. beta-glucuronidase reaction product export S-4-Hydroxywarfarin, periplasmatic
   S-4-Hydroxywarfarin [cytosol] -> S-4-Hydroxywarfarin [periplasm]

1026. S-4-Hydroxywarfarin diffusion extracellular to periplasm
   S-4-Hydroxywarfarin [extracellular space] <-> S-4-Hydroxywarfarin [periplasm]

1027. S-6-Hydroxywarfarin Glucuronate diffusion extracellular to periplasm
   S-6-Hydroxywarfarin Glucuronate [extracellular space] <-> S-6-Hydroxywarfarin Glucuronate [periplasm]

1028. Glucuronate transport in via proton symport S-6-Hydroxywarfarin Glucuronate, periplasmatic
   S-6-Hydroxywarfarin Glucuronate [periplasm] + proton [periplasm] -> S-6-Hydroxywarfarin Glucuronate [cytosol] + proton [cytosol]

1029. beta-glucuronidase reaction product export S-6-Hydroxywarfarin, periplasmatic
   S-6-Hydroxywarfarin [cytosol] -> S-6-Hydroxywarfarin [periplasm]

1030. S-6-Hydroxywarfarin diffusion extracellular to periplasm
   S-6-Hydroxywarfarin [extracellular space] <-> S-6-Hydroxywarfarin [periplasm]

1031. D-Tagaturonate diffusion extracellular to periplasm
   D-Tagaturonate [extracellular space] <-> D-Tagaturonate [periplasm]

1032. D-Tagaturonate transport via ABC system, periplasmatic
   ATP [cytosol] + Water [cytosol] + D-Tagaturonate [periplasm] -> ADP [cytosol] + proton [cytosol] + hydrogenphosphate [cytosol] + D-Tagaturonate [cytosol]

1033. N-(2-Methyl-3-Chlorophenyl)-Anthranilic Acid diffusion extracellular to periplasm
   N-(2-Methyl-3-Chlorophenyl)-Anthranilic Acid [extracellular space] <-> N-(2-Methyl-3-Chlorophenyl)-Anthranilic Acid [periplasm]

1034. Glucuronate transport in via proton symport N-(2-Methyl-3-Chlorophenyl)-Anthranilic Acid, periplasmatic
   proton [periplasm] + N-(2-Methyl-3-Chlorophenyl)-Anthranilic Acid [periplasm] -> proton [cytosol] + N-(2-Methyl-3-Chlorophenyl)-Anthranilic Acid [cytosol]

1035. Taurine diffusion extracellular to periplasm
   Taurine [extracellular space] <-> Taurine [periplasm]

1036. taurine transport via ABC system, periplasmatic, EC 3.6.3.36
   ATP [cytosol] + Water [cytosol] + Taurine [periplasm] -> ADP [cytosol] + proton [cytosol] + hydrogenphosphate [cytosol] + Taurine [cytosol]

1037. Troglitazone Glucuronide diffusion extracellular to periplasm
   Troglitazone Glucuronide [extracellular space] <-> Troglitazone Glucuronide [periplasm]

1038. Glucuronate transport in via proton symport Troglitazone Glucuronide, periplasmatic
   proton [periplasm] + Troglitazone Glucuronide [periplasm] -> proton [cytosol] + Troglitazone Glucuronide [cytosol]

1039. beta-glucuronidase reaction product export Troglitazone, periplasmatic
   Troglitazone [cytosol] -> Troglitazone [periplasm]

1040. Troglitazone diffusion extracellular to periplasm
   Troglitazone [extracellular space] <-> Troglitazone [periplasm]

1041. Tetrahydrofolate secretion, periplasmatic
   5,6,7,8-Tetrahydrofolate [cytosol] -> 5,6,7,8-Tetrahydrofolate [periplasm]

1042. 5,6,7,8-Tetrahydrofolate diffusion extracellular to periplasm
   5,6,7,8-Tetrahydrofolate [extracellular space] <-> 5,6,7,8-Tetrahydrofolate [periplasm]

1043. Thiamin diffusion extracellular to periplasm
   Thiamin [extracellular space] <-> Thiamin [periplasm]

1044. thiamine transport via ABC system, periplasmatic
   ATP [cytosol] + Water [cytosol] + Thiamin [periplasm] -> ADP [cytosol] + proton [cytosol] + hydrogenphosphate [cytosol] + Thiamin [cytosol]

1045. Thiamine export via diffusion, periplasmatic
   Thiamin [cytosol] -> Thiamin [periplasm]

1046. L-threonine diffusion extracellular to periplasm
   L-threonine [extracellular space] <-> L-threonine [periplasm]

1047. L-threonine reversible transport via proton symport, periplasmatic
   proton [periplasm] + L-threonine [periplasm] <-> proton [cytosol] + L-threonine [cytosol]

1048. beta-glucuronidase reaction product export thiomethyl-sulphoxide-conjugate-acetaminophen, periplasmatic
   thiomethyl-sulphoxide-conjugate-acetaminophen [cytosol] -> thiomethyl-sulphoxide-conjugate-acetaminophen [periplasm]

1049. thiomethyl-sulphoxide-conjugate-acetaminophen diffusion extracellular to periplasm
   thiomethyl-sulphoxide-conjugate-acetaminophen [extracellular space] <-> thiomethyl-sulphoxide-conjugate-acetaminophen [periplasm]

1050. Thymidine diffusion extracellular to periplasm
   Thymidine [extracellular space] <-> Thymidine [periplasm]

1051. Thymidine Transport in via Proton Symport Reversible, periplasmatic
   proton [periplasm] + Thymidine [periplasm] <-> proton [cytosol] + Thymidine [cytosol]

1052. Thymidine Transport in via Sodium Symport, periplasmatic
   Sodium [periplasm] + Thymidine [periplasm] -> Sodium [cytosol] + Thymidine [cytosol]

1053. beta-glucuronidase reaction product export Tolfenamic Acid 1A, periplasmatic
   Tolfenamic Acid 1A [cytosol] -> Tolfenamic Acid 1A [periplasm]

1054. Tolfenamic Acid 1A diffusion extracellular to periplasm
   Tolfenamic Acid 1A [extracellular space] <-> Tolfenamic Acid 1A [periplasm]

1055. beta-glucuronidase reaction product export Tolfenamic Acid 1B, periplasmatic
   Tolfenamic Acid 1B [cytosol] -> Tolfenamic Acid 1B [periplasm]

1056. Tolfenamic Acid 1B diffusion extracellular to periplasm
   Tolfenamic Acid 1B [extracellular space] <-> Tolfenamic Acid 1B [periplasm]

1057. beta-glucuronidase reaction product export Tolfenamic Acid 1X, periplasmatic
   Tolfenamic Acid 1X [cytosol] -> Tolfenamic Acid 1X [periplasm]

1058. Tolfenamic Acid 1X diffusion extracellular to periplasm
   Tolfenamic Acid 1X [extracellular space] <-> Tolfenamic Acid 1X [periplasm]

1059. beta-glucuronidase reaction product export Tolfenamic Acid 2A, periplasmatic
   Tolfenamic Acid 2A [cytosol] -> Tolfenamic Acid 2A [periplasm]

1060. Tolfenamic Acid 2A diffusion extracellular to periplasm
   Tolfenamic Acid 2A [extracellular space] <-> Tolfenamic Acid 2A [periplasm]

1061. beta-glucuronidase reaction product export Tolfenamic Acid 2, periplasmatic
   Tolfenamic Acid 2 [cytosol] -> Tolfenamic Acid 2 [periplasm]

1062. Tolfenamic Acid 2 diffusion extracellular to periplasm
   Tolfenamic Acid 2 [extracellular space] <-> Tolfenamic Acid 2 [periplasm]

1063. beta-glucuronidase reaction product export Tolfenamic Acid 3, periplasmatic
   Tolfenamic Acid 3 [cytosol] -> Tolfenamic Acid 3 [periplasm]

1064. Tolfenamic Acid 3 diffusion extracellular to periplasm
   Tolfenamic Acid 3 [extracellular space] <-> Tolfenamic Acid 3 [periplasm]

1065. beta-glucuronidase reaction product export Tolfenamic Acid 4, periplasmatic
   Tolfenamic Acid 4 [cytosol] -> Tolfenamic Acid 4 [periplasm]

1066. Tolfenamic Acid 4 diffusion extracellular to periplasm
   Tolfenamic Acid 4 [extracellular space] <-> Tolfenamic Acid 4 [periplasm]

1067. N-(2-Hydroxymethyl-3-Chlorophenyl)-Anthranilic Acid  diffusion extracellular to periplasm
   N-(2-Hydroxymethyl-3-Chlorophenyl)-Anthranilic Acid [extracellular space] <-> N-(2-Hydroxymethyl-3-Chlorophenyl)-Anthranilic Acid [periplasm]

1068. Glucuronate transport in via proton symport N-(2-Hydroxymethyl-3-Chlorophenyl)-Anthranilic Acid, periplasmatic
   proton [periplasm] + N-(2-Hydroxymethyl-3-Chlorophenyl)-Anthranilic Acid [periplasm] -> proton [cytosol] + N-(2-Hydroxymethyl-3-Chlorophenyl)-Anthranilic Acid [cytosol]

1069. N-(2-Hydroxymethyl-3-Chloro-4-Hydroxyphenyl)-Anthranilic Acid  diffusion extracellular to periplasm
   N-(2-Hydroxymethyl-3-Chloro-4-Hydroxyphenyl)-Anthranilic Acid [extracellular space] <-> N-(2-Hydroxymethyl-3-Chloro-4-Hydroxyphenyl)-Anthranilic Acid [periplasm]

1070. Glucuronate transport in via proton symport N-(2-Hydroxymethyl-3-Chloro-4-Hydroxyphenyl)-Anthranilic Acid, periplasmatic
   proton [periplasm] + N-(2-Hydroxymethyl-3-Chloro-4-Hydroxyphenyl)-Anthranilic Acid [periplasm] -> proton [cytosol] + N-(2-Hydroxymethyl-3-Chloro-4-Hydroxyphenyl)-Anthranilic Acid [cytosol]

1071. N-(2-Formyl-3-Chlorophenyl) Anthranilic Acid  diffusion extracellular to periplasm
   N-(2-Formyl-3-Chlorophenyl) Anthranilic Acid [extracellular space] <-> N-(2-Formyl-3-Chlorophenyl) Anthranilic Acid [periplasm]

1072. Glucuronate transport in via proton symport N-(2-Formyl-3-Chlorophenyl) Anthranilic Acid, periplasmatic
   proton [periplasm] + N-(2-Formyl-3-Chlorophenyl) Anthranilic Acid [periplasm] -> proton [cytosol] + N-(2-Formyl-3-Chlorophenyl) Anthranilic Acid [cytosol]

1073. Tolfenamic Acid M4A diffusion extracellular to periplasm
   Tolfenamic Acid M4A [extracellular space] <-> Tolfenamic Acid M4A [periplasm]

1074. Glucuronate transport in via proton symport Tolfenamic Acid M4A, periplasmatic
   proton [periplasm] + Tolfenamic Acid M4A [periplasm] -> proton [cytosol] + Tolfenamic Acid M4A [cytosol]

1075. N-(2-Methyl-3- Chloro-4-Hydroxyphenyl)-Anthranilic Acid  diffusion extracellular to periplasm
   N-(2-Methyl-3- Chloro-4-Hydroxyphenyl)-Anthranilic Acid [extracellular space] <-> N-(2-Methyl-3- Chloro-4-Hydroxyphenyl)-Anthranilic Acid [periplasm]

1076. Glucuronate transport in via proton symport N-(2-Methyl-3- Chloro-4-Hydroxyphenyl)-Anthranilic Acid, periplasmatic
   proton [periplasm] + N-(2-Methyl-3- Chloro-4-Hydroxyphenyl)-Anthranilic Acid [periplasm] -> proton [cytosol] + N-(2-Methyl-3- Chloro-4-Hydroxyphenyl)-Anthranilic Acid [cytosol]

1077. Tolfenamic Acid M5A diffusion extracellular to periplasm
   Tolfenamic Acid M5A [extracellular space] <-> Tolfenamic Acid M5A [periplasm]

1078. Glucuronate transport in via proton symport Tolfenamic Acid M5A, periplasmatic
   proton [periplasm] + Tolfenamic Acid M5A [periplasm] -> proton [cytosol] + Tolfenamic Acid M5A [cytosol]

1079. Tolfenamic Acid M5B diffusion extracellular to periplasm
   Tolfenamic Acid M5B [extracellular space] <-> Tolfenamic Acid M5B [periplasm]

1080. Glucuronate transport in via proton symport Tolfenamic Acid M5B, periplasmatic
   proton [periplasm] + Tolfenamic Acid M5B [periplasm] -> proton [cytosol] + Tolfenamic Acid M5B [cytosol]

1081. N-(2-Methyl-3-Chloro-5-Hydroxyphenyl)-Anthranilic Acid  diffusion extracellular to periplasm
   N-(2-Methyl-3-Chloro-5-Hydroxyphenyl)-Anthranilic Acid [extracellular space] <-> N-(2-Methyl-3-Chloro-5-Hydroxyphenyl)-Anthranilic Acid [periplasm]

1082. Glucuronate transport in via proton symport N-(2-Methyl-3-Chloro-5-Hydroxyphenyl)-Anthranilic Acid, periplasmatic
   proton [periplasm] + N-(2-Methyl-3-Chloro-5-Hydroxyphenyl)-Anthranilic Acid [periplasm] -> proton [cytosol] + N-(2-Methyl-3-Chloro-5-Hydroxyphenyl)-Anthranilic Acid [cytosol]

1083. beta-glucuronidase reaction product export N-(2-Methyl-3-Chloro-5-Hydroxyphenyl)-Anthranilic Acid, periplasmatic
   N-(2-Methyl-3-Chloro-5-Hydroxyphenyl)-Anthranilic Acid [cytosol] -> N-(2-Methyl-3-Chloro-5-Hydroxyphenyl)-Anthranilic Acid [periplasm]

1084. N-(2-Carboxy-3-Chlorophenyl)-Anthranilic Acid  diffusion extracellular to periplasm
   N-(2-Carboxy-3-Chlorophenyl)-Anthranilic Acid [extracellular space] <-> N-(2-Carboxy-3-Chlorophenyl)-Anthranilic Acid [periplasm]

1085. Glucuronate transport in via proton symport N-(2-Carboxy-3-Chlorophenyl)-Anthranilic Acid, periplasmatic
   proton [periplasm] + N-(2-Carboxy-3-Chlorophenyl)-Anthranilic Acid [periplasm] -> proton [cytosol] + N-(2-Carboxy-3-Chlorophenyl)-Anthranilic Acid [cytosol]

1086. N-(2-Methyl-3-Chloro-4-Metoxyphenyl)-Anthranilic Acid  diffusion extracellular to periplasm
   N-(2-Methyl-3-Chloro-4-Metoxyphenyl)-Anthranilic Acid [extracellular space] <-> N-(2-Methyl-3-Chloro-4-Metoxyphenyl)-Anthranilic Acid [periplasm]

1087. Glucuronate transport in via proton symport N-(2-Methyl-3-Chloro-4-Metoxyphenyl)-Anthranilic Acid, periplasmatic
   proton [periplasm] + N-(2-Methyl-3-Chloro-4-Metoxyphenyl)-Anthranilic Acid [periplasm] -> proton [cytosol] + N-(2-Methyl-3-Chloro-4-Metoxyphenyl)-Anthranilic Acid [cytosol]

1088. beta-glucuronidase reaction product export Tolfenamic Acid, periplasmatic
   Tolfenamic Acid [cytosol] -> Tolfenamic Acid [periplasm]

1089. Tolfenamic Acid diffusion extracellular to periplasm
   Tolfenamic Acid [extracellular space] <-> Tolfenamic Acid [periplasm]

1090. Telmisartan Glucuronide diffusion extracellular to periplasm
   Telmisartan Glucuronide [extracellular space] <-> Telmisartan Glucuronide [periplasm]

1091. Glucuronate transport in via proton symport Telmisartan Glucuronide, periplasmatic
   proton [periplasm] + Telmisartan Glucuronide [periplasm] -> proton [cytosol] + Telmisartan Glucuronide [cytosol]

1092. beta-glucuronidase reaction product export Telmisartan, periplasmatic
   Telmisartan [cytosol] -> Telmisartan [periplasm]

1093. Telmisartan diffusion extracellular to periplasm
   Telmisartan [extracellular space] <-> Telmisartan [periplasm]

1094. beta-glucuronidase reaction product export thiomethyl-conjugate-acetaminophen, periplasmatic
   thiomethyl-conjugate-acetaminophen [cytosol] -> thiomethyl-conjugate-acetaminophen [periplasm]

1095. thiomethyl-conjugate-acetaminophen diffusion extracellular to periplasm
   thiomethyl-conjugate-acetaminophen [extracellular space] <-> thiomethyl-conjugate-acetaminophen [periplasm]

1096. Trimethylamine N-oxide diffusion extracellular to periplasm
   Trimethylamine N-oxide [extracellular space] <-> Trimethylamine N-oxide [periplasm]

1097. trimethylamine diffusion extracellular to periplasm
   trimethylamine [extracellular space] <-> trimethylamine [periplasm]

1098. Tolcapone N-Acetyl Amino Glucuronide diffusion extracellular to periplasm
   Tolcapone N-Acetyl Amino Glucuronide [extracellular space] <-> Tolcapone N-Acetyl Amino Glucuronide [periplasm]

1099. Glucuronate transport in via proton symport Tolcapone N-Acetyl Amino Glucuronide, periplasmatic
   proton [periplasm] + Tolcapone N-Acetyl Amino Glucuronide [periplasm] -> proton [cytosol] + Tolcapone N-Acetyl Amino Glucuronide [cytosol]

1100. beta-glucuronidase reaction product export Tolcapone N-Acetyl Amino Metabolite, periplasmatic
   Tolcapone N-Acetyl Amino Metabolite [cytosol] -> Tolcapone N-Acetyl Amino Metabolite [periplasm]

1101. Tolcapone N-Acetyl Amino Metabolite diffusion extracellular to periplasm
   Tolcapone N-Acetyl Amino Metabolite [extracellular space] <-> Tolcapone N-Acetyl Amino Metabolite [periplasm]

1102. Tolcapone Amine Glucuronide diffusion extracellular to periplasm
   Tolcapone Amine Glucuronide [extracellular space] <-> Tolcapone Amine Glucuronide [periplasm]

1103. Glucuronate transport in via proton symport Tolcapone Amine Glucuronide, periplasmatic
   proton [periplasm] + Tolcapone Amine Glucuronide [periplasm] -> proton [cytosol] + Tolcapone Amine Glucuronide [cytosol]

1104. beta-glucuronidase reaction product export Tolcapone Amine Derivative, periplasmatic
   Tolcapone Amine Derivative [cytosol] -> Tolcapone Amine Derivative [periplasm]

1105. Tolcapone Amine Derivative diffusion extracellular to periplasm
   Tolcapone Amine Derivative [extracellular space] <-> Tolcapone Amine Derivative [periplasm]

1106. Tolcapone 3-Beta-D-Glucuronide diffusion extracellular to periplasm
   Tolcapone 3-Beta-D-Glucuronide [extracellular space] <-> Tolcapone 3-Beta-D-Glucuronide [periplasm]

1107. Glucuronate transport in via proton symport Tolcapone 3-Beta-D-Glucuronide, periplasmatic
   proton [periplasm] + Tolcapone 3-Beta-D-Glucuronide [periplasm] -> proton [cytosol] + Tolcapone 3-Beta-D-Glucuronide [cytosol]

1108. beta-glucuronidase reaction product export Tolcapone?Ñ?è, periplasmatic
   Tolcapone [cytosol] -> Tolcapone [periplasm]

1109. Tolcapone?Ñ?è diffusion extracellular to periplasm
   Tolcapone [extracellular space] <-> Tolcapone [periplasm]

1110. beta-glucuronidase reaction product export Tempol Hydroxylamine, periplasmatic
   Tempol Hydroxylamine [cytosol] -> Tempol Hydroxylamine [periplasm]

1111. Tempol Hydroxylamine diffusion extracellular to periplasm
   Tempol Hydroxylamine [extracellular space] <-> Tempol Hydroxylamine [periplasm]

1112. Tempol 1-O-Glucuronide And 4-O-Glucoside diffusion extracellular to periplasm
   Tempol 1-O-Glucuronide And 4-O-Glucoside [extracellular space] <-> Tempol 1-O-Glucuronide And 4-O-Glucoside [periplasm]

1113. Glucuronate transport in via proton symport Tempol 1-O-Glucuronide And 4-O-Glucoside, periplasmatic
   proton [periplasm] + Tempol 1-O-Glucuronide And 4-O-Glucoside [periplasm] -> proton [cytosol] + Tempol 1-O-Glucuronide And 4-O-Glucoside [cytosol]

1114. Tempol 4-O-Glucuronide diffusion extracellular to periplasm
   Tempol 4-O-Glucuronide [extracellular space] <-> Tempol 4-O-Glucuronide [periplasm]

1115. Glucuronate transport in via proton symport Tempol 4-O-Glucuronide, periplasmatic
   proton [periplasm] + Tempol 4-O-Glucuronide [periplasm] -> proton [cytosol] + Tempol 4-O-Glucuronide [cytosol]

1116. beta-glucuronidase reaction product export Tempol 4-O-Glucoside, periplasmatic
   Tempol 4-O-Glucoside [cytosol] -> Tempol 4-O-Glucoside [periplasm]

1117. Tempol 4-O-Glucoside diffusion extracellular to periplasm
   Tempol 4-O-Glucoside [extracellular space] <-> Tempol 4-O-Glucoside [periplasm]

1118. Trehalose diffusion extracellular to periplasm
   Trehalose [extracellular space] <-> Trehalose [periplasm]

1119. trehalose transport via PEP:Pyr PTS, periplasmatic, EC 2.7.1.69
   Phosphoenolpyruvate [cytosol] + Trehalose [periplasm] -> Pyruvate [cytosol] + alpha,alpha-Trehalose 6-phosphate [cytosol]

1120. L-tryptophan diffusion extracellular to periplasm
   L-tryptophan [extracellular space] <-> L-tryptophan [periplasm]

1121. L-tryptophan reversible transport via proton symport, periplasmatic
   proton [periplasm] + L-tryptophan [periplasm] <-> proton [cytosol] + L-tryptophan [cytosol]

1122. thiomethyl-sulphoxide-acetaminophen-glucuronide diffusion extracellular to periplasm
   thiomethyl-sulphoxide-acetaminophen-glucuronide [extracellular space] <-> thiomethyl-sulphoxide-acetaminophen-glucuronide [periplasm]

1123. Glucuronate transport in via proton symport thiomethyl-sulphoxide-acetaminophen-glucuronide, periplasmatic
   proton [periplasm] + thiomethyl-sulphoxide-acetaminophen-glucuronide [periplasm] -> proton [cytosol] + thiomethyl-sulphoxide-acetaminophen-glucuronide [cytosol]

1124. thiosulfate(2-) diffusion extracellular to periplasm
   thiosulfate(2-) [extracellular space] <-> thiosulfate(2-) [periplasm]

1125. thiosulfate transport via ABC system, periplasmatic, EC 3.6.3.25
   ATP [cytosol] + Water [cytosol] + thiosulfate(2-) [periplasm] -> ADP [cytosol] + proton [cytosol] + hydrogenphosphate [cytosol] + thiosulfate(2-) [cytosol]

1126. tetradecanoate (n-C14:0) diffusion extracellular to periplasm
   tetradecanoate (n-C14:0) [extracellular space] <-> tetradecanoate (n-C14:0) [periplasm]

1127. Tetradecanoate transport via proton symport, periplasmatic
   proton [periplasm] + tetradecanoate (n-C14:0) [periplasm] -> proton [cytosol] + tetradecanoate (n-C14:0) [cytosol]

1128. L-tyrosine diffusion extracellular to periplasm
   L-tyrosine [extracellular space] <-> L-tyrosine [periplasm]

1129. L-tyrosine reversible transport via proton symport, periplasmatic
   proton [periplasm] + L-tyrosine [periplasm] <-> proton [cytosol] + L-tyrosine [cytosol]

1130. uracil diffusion extracellular to periplasm
   uracil [extracellular space] <-> uracil [periplasm]

1131. uracil transport in via proton symport, periplasmatic
   proton [periplasm] + uracil [periplasm] -> proton [cytosol] + uracil [cytosol]

1132. Uridine diffusion extracellular to periplasm
   Uridine [extracellular space] <-> Uridine [periplasm]

1133. Uridine Transport in via Proton Symport Reversible, periplasmatic
   proton [periplasm] + Uridine [periplasm] <-> proton [cytosol] + Uridine [cytosol]

1134. Uridine Transport in via Sodium Symport, periplasmatic
   Sodium [periplasm] + Uridine [periplasm] -> Sodium [cytosol] + Uridine [cytosol]

1135. L-valine diffusion extracellular to periplasm
   L-valine [extracellular space] <-> L-valine [periplasm]

1136. L-valine transport via ABC system, periplasmatic
   ATP [cytosol] + Water [cytosol] + L-valine [periplasm] -> ADP [cytosol] + proton [cytosol] + hydrogenphosphate [cytosol] + L-valine [cytosol]

1137. L-valine reversible transport via proton symport, periplasmatic
   proton [periplasm] + L-valine [periplasm] <-> proton [cytosol] + L-valine [cytosol]

1138. Xanthine diffusion extracellular to periplasm
   Xanthine [extracellular space] <-> Xanthine [periplasm]

1139. xanthine transport in via proton symport, periplasmatic
   proton [periplasm] + Xanthine [periplasm] -> proton [cytosol] + Xanthine [cytosol]

1140. aldehydo-D-xylose diffusion extracellular to periplasm
   aldehydo-D-xylose [extracellular space] <-> aldehydo-D-xylose [periplasm]

1141. D-xylose transport via ABC system, periplasmatic
   ATP [cytosol] + Water [cytosol] + aldehydo-D-xylose [periplasm] -> ADP [cytosol] + proton [cytosol] + hydrogenphosphate [cytosol] + aldehydo-D-xylose [cytosol]

1142. D-Xylose Reversible Transport, periplasmatic
   aldehydo-D-xylose [periplasm] <-> aldehydo-D-xylose [cytosol]

1143. Zinc diffusion extracellular to periplasm
   Zinc [extracellular space] <-> Zinc [periplasm]

1144. zinc transport via ABC system, periplasmatic, EC 3.6.3.5
   ATP [cytosol] + Water [cytosol] + Zinc [periplasm] -> ADP [cytosol] + proton [cytosol] + hydrogenphosphate [cytosol] + Zinc [cytosol]